A KEGG organism pathway
Organism: Delftia tsuruhatensis (Prokaryotes > Bacteria > Betaproteobacteria > Delftia) (part 5 of 9)
The steps and any description are KEGG's general ones. This genome's genes are matched to them by orthology.

Reaction sequence 66
(1) L-Aspartate <=> Iminoaspartate. L-Aspartate + Oxygen <=> Iminoaspartate + Hydrogen peroxide (R00481, EC 1.4.3.16). Catalysed by L-aspartate oxidase: BI380_13780. Alternatively: L-Aspartate + NAD+ <=> Iminoaspartate + NADH + H+ (R07410, EC 1.4.1.21). Catalysed by aspartate dehydrogenase: BI380_19935. Alternatively: L-Aspartate + NADP+ <=> Iminoaspartate + NADPH + H+ (R07407, EC 1.4.1.21). Catalysed by aspartate dehydrogenase: BI380_19935.
(2) Iminoaspartate <=> Quinolinate. Quinolinate + 2 H2O + Orthophosphate <=> Iminoaspartate + Glycerone phosphate (R04292, EC 2.5.1.72). Catalysed by quinolinate synthase: BI380_13775.
(3) Quinolinate <=> Nicotinate D-ribonucleotide. Nicotinate D-ribonucleotide + Diphosphate + CO2 <=> Quinolinate + 5-Phospho-alpha-D-ribose 1-diphosphate (R03348, EC 2.4.2.19). Catalysed by nicotinate-nucleotide pyrophosphorylase (carboxylating): BI380_16665.
(4) Nicotinate D-ribonucleotide <=> Deamino-NAD+. ATP + Nicotinate D-ribonucleotide <=> Diphosphate + Deamino-NAD+ (R03005, EC 2.7.7.1). Catalysed by bifunctional NMN adenylyltransferase/nudix hydrolase: BI380_27035.
(5) Deamino-NAD+ <=> NAD+. ATP + Deamino-NAD+ + L-Glutamine + H2O <=> AMP + Diphosphate + NAD+ + L-Glutamate (R00257, EC 6.3.5.1). Catalysed by NAD+ synthase (glutamine-hydrolysing): BI380_27040, BI380_31295.

Reaction sequence 67 (genes listed for only part of it)
(1) Phenylacetic acid <=> Phenylacetyl-CoA. ATP + Phenylacetic acid + CoA <=> AMP + Diphosphate + Phenylacetyl-CoA (R02539, EC 6.2.1.30). Catalysed by phenylacetate-CoA ligase: BI380_20655, BI380_24500.
(2) Phenylacetyl-CoA <=> 2-(1,2-Epoxy-1,2-dihydrophenyl)acetyl-CoA. Phenylacetyl-CoA + Oxygen + NADPH + H+ <=> 2-(1,2-Epoxy-1,2-dihydrophenyl)acetyl-CoA + H2O + NADP+ (R09838, EC 1.14.13.149). Catalysed by ring-1,2-phenylacetyl-CoA epoxidase subunit PaaA: BI380_20650; ring-1,2-phenylacetyl-CoA epoxidase subunit PaaB: BI380_20645; ring-1,2-phenylacetyl-CoA epoxidase subunit PaaC: BI380_20640; ring-1,2-phenylacetyl-CoA epoxidase subunit PaaD: BI380_20635; ring-1,2-phenylacetyl-CoA epoxidase subunit PaaE: BI380_20630.
(3) 2-(1,2-Epoxy-1,2-dihydrophenyl)acetyl-CoA <=> 2-Oxepin-2(3H)-ylideneacetyl-CoA (R09837, EC 5.3.3.18). Catalysed by 2-(1,2-epoxy-1,2-dihydrophenyl)acetyl-CoA isomerase: BI380_21890, BI380_22725, BI380_24490, BI380_31595.
(4) 2-Oxepin-2(3H)-ylideneacetyl-CoA <=> 3-Oxo-5,6-dehydrosuberyl-CoA semialdehyde. Reaction R09836. No gene is listed for this step.
(5) 3-Oxo-5,6-dehydrosuberyl-CoA semialdehyde <=> 3-Oxo-5,6-dehydrosuberyl-CoA. Reaction R09820. No gene is listed for this step.
(6) 3-Oxo-5,6-dehydrosuberyl-CoA <=> 5-Carboxy-2-pentenoyl-CoA. 3-Oxo-5,6-dehydrosuberyl-CoA + CoA <=> 5-Carboxy-2-pentenoyl-CoA + Acetyl-CoA (R09839, EC 2.3.1.223). Catalysed by 2-(1,2-epoxy-1,2-dihydrophenyl)acetyl-CoA isomerase: BI380_21890, BI380_22725, BI380_24490, BI380_31595.
(7) 5-Carboxy-2-pentenoyl-CoA <=> (3S)-3-Hydroxyadipyl-CoA. 5-Carboxy-2-pentenoyl-CoA + H2O <=> (3S)-3-Hydroxyadipyl-CoA (R06942, EC 4.2.1.17). Catalysed by enoyl-CoA hydratase: BI380_16785.
(8) (3S)-3-Hydroxyadipyl-CoA <=> 3-Oxoadipyl-CoA. (3S)-3-Hydroxyadipyl-CoA + NAD+ <=> 3-Oxoadipyl-CoA + NADH + H+ (R06941, EC 1.1.1.157). Catalysed by 3-hydroxybutyryl-CoA dehydrogenase: BI380_02125, BI380_18620, BI380_25105.
(9) 3-Oxoadipyl-CoA <=> Succinyl-CoA. Succinyl-CoA + Acetyl-CoA <=> CoA + 3-Oxoadipyl-CoA (R00829, EC 2.3.1.16). Catalysed by acetyl-CoA acyltransferase: BI380_13585, BI380_17985, BI380_21255.

Reaction sequence 68
(1) L-Glutamine <=> Carbamoyl phosphate. 2 ATP + L-Glutamine + HCO3- + H2O <=> 2 ADP + Orthophosphate + L-Glutamate + Carbamoyl phosphate (R00575, EC 6.3.5.5). Catalysed by carbamoyl-phosphate synthase large subunit: BI380_31010; carbamoyl-phosphate synthase small subunit: BI380_31005.
(2) Carbamoyl phosphate <=> N-Carbamoyl-L-aspartate. Carbamoyl phosphate + L-Aspartate <=> Orthophosphate + N-Carbamoyl-L-aspartate (R01397, EC 2.1.3.2). Catalysed by aspartate carbamoyltransferase catalytic subunit: BI380_16480.
(3) N-Carbamoyl-L-aspartate <=> (S)-Dihydroorotate. (S)-Dihydroorotate + H2O <=> N-Carbamoyl-L-aspartate (R01993, EC 3.5.2.3). Catalysed by dihydroorotase: BI380_16475, BI380_17770.
(4) (S)-Dihydroorotate <=> Orotate. (S)-Dihydroorotate + Quinone <=> Orotate + Hydroquinone (R01868, EC 1.3.5.2). Catalysed by dihydroorotate dehydrogenase: BI380_05935.
(5) Orotate + 5-Phospho-alpha-D-ribose 1-diphosphate <=> Orotidine 5'-phosphate. Orotidine 5'-phosphate + Diphosphate <=> Orotate + 5-Phospho-alpha-D-ribose 1-diphosphate (R01870, EC 2.4.2.10). Catalysed by orotate phosphoribosyltransferase: BI380_23635.
(6) Orotidine 5'-phosphate <=> UMP. Orotidine 5'-phosphate <=> UMP + CO2 (R00965, EC 4.1.1.23). Catalysed by orotidine-5'-phosphate decarboxylase: BI380_20570.

Reaction sequence 69 (genes listed for only part of it)
(1) L-Leucine <=> 4-Methyl-2-oxopentanoate. L-Leucine + 2-Oxoglutarate <=> 4-Methyl-2-oxopentanoate + L-Glutamate (R01090, EC 2.6.1.42). Catalysed by branched-chain amino acid aminotransferase: BI380_23475.
(2) 4-Methyl-2-oxopentanoate + Enzyme N6-(lipoyl)lysine => [Dihydrolipoyllysine-residue (2-methylpropanoyl)transferase] S-(3-methylbutanoyl)dihydrolipoyllysine. Reaction R07601 then R07602. No gene is listed for this step.
(3) [Dihydrolipoyllysine-residue (2-methylpropanoyl)transferase] S-(3-methylbutanoyl)dihydrolipoyllysine <=> 3-Methylbutanoyl-CoA + Enzyme N6-(dihydrolipoyl)lysine. Reaction R04097. No gene is listed for this step.
(4) Enzyme N6-(dihydrolipoyl)lysine <=> Enzyme N6-(lipoyl)lysine. Reaction R07618 (BI380_03460, BI380_05885, BI380_06100), as in step 6 of reaction sequence 4.
(5) From the product of step 3: 3-Methylbutanoyl-CoA <=> 3-Methylcrotonyl-CoA. 3-Methylbutanoyl-CoA + FAD <=> 3-Methylcrotonyl-CoA + FADH2 (R04095, EC 1.3.8.4, 1.3.8.7). Catalysed by acyl-CoA dehydrogenase: BI380_01280, BI380_02110, BI380_04560, BI380_08610, BI380_13570, BI380_22175, BI380_22745; isovaleryl-CoA dehydrogenase: BI380_24985.
(6) 3-Methylcrotonyl-CoA <=> 3-Methylglutaconyl-CoA. ATP + 3-Methylcrotonyl-CoA + HCO3- <=> ADP + Orthophosphate + 3-Methylglutaconyl-CoA (R04138, EC 6.4.1.4). Catalysed by 3-methylcrotonyl-CoA carboxylase alpha subunit: BI380_25090; 3-methylcrotonyl-CoA carboxylase beta subunit: BI380_25075.
(7) 3-Methylglutaconyl-CoA <=> (S)-3-Hydroxy-3-methylglutaryl-CoA. (S)-3-Hydroxy-3-methylglutaryl-CoA <=> 3-Methylglutaconyl-CoA + H2O (R02085, EC 4.2.1.18). Catalysed by methylglutaconyl-CoA hydratase: BI380_25080.
(8) (S)-3-Hydroxy-3-methylglutaryl-CoA <=> Acetoacetate. (S)-3-Hydroxy-3-methylglutaryl-CoA <=> Acetyl-CoA + Acetoacetate (R01360, EC 4.1.3.4). Catalysed by hydroxymethylglutaryl-CoA lyase: BI380_01665, BI380_08470, BI380_09075, BI380_25115.

Reaction sequence 70 (genes listed for only part of it)
(1) L-Tryptophan <=> L-Formylkynurenine. L-Tryptophan + Oxygen <=> L-Formylkynurenine (R00678, EC 1.13.11.11). Catalysed by tryptophan 2,3-dioxygenase: BI380_13385, BI380_13430.
(2) L-Formylkynurenine <=> L-Kynurenine. L-Formylkynurenine + H2O <=> Formate + L-Kynurenine (R01959, EC 3.5.1.9). Catalysed by arylformamidase: BI380_01200; arylformamidase: BI380_13410.
(3) L-Kynurenine <=> 3-Hydroxy-L-kynurenine. Reaction R01960. No gene is listed for this step.
(4) 3-Hydroxy-L-kynurenine <=> 3-Hydroxyanthranilate. 3-Hydroxy-L-kynurenine + H2O <=> 3-Hydroxyanthranilate + L-Alanine (R02668, EC 3.7.1.3). Catalysed by kynureninase: BI380_13415.
(5) 3-Hydroxyanthranilate <=> 2-Amino-3-carboxymuconate semialdehyde. Reaction R02665. No gene is listed for this step.
(6) 2-Amino-3-carboxymuconate semialdehyde <=> Quinolinate. Quinolinate + H2O <=> 2-Amino-3-carboxymuconate semialdehyde (R04293). Non-enzymatic.
(7) Quinolinate <=> Nicotinate D-ribonucleotide. Reaction R03348 (BI380_16665), as in step 3 of reaction sequence 66.
(8) Nicotinate D-ribonucleotide <=> Deamino-NAD+. Reaction R03005 (BI380_27035), as in step 4 of reaction sequence 66.
(9) Deamino-NAD+ <=> NAD+. Reaction R00257 (BI380_27040, BI380_31295), as in step 5 of reaction sequence 66.

Reaction sequence 71 (genes listed for only part of it)
(1) Sulfur-carrier protein <=> Adenylyl-[sulfur-carrier protein]. Reaction R07459. No gene is listed for this step.
(2) Adenylyl-[sulfur-carrier protein] <=> Thiocarboxy-[sulfur-carrier protein]. Reaction R07461. No gene is listed for this step.
(3) New starting compound: Glycine <=> Iminoglycine. Glycine + Oxygen <=> Iminoglycine + Hydrogen peroxide (R07463, EC 1.4.3.19). Catalysed by glycine oxidase: BI380_02150.
(4) 1-Deoxy-D-xylulose 5-phosphate + Iminoglycine + Thiocarboxy-[sulfur-carrier protein] <=> 2-[(2R,5Z)-2-Carboxy-4-methylthiazol-5(2H)-ylidene]ethyl phosphate. 1-Deoxy-D-xylulose 5-phosphate + Iminoglycine + Thiocarboxy-[sulfur-carrier protein] <=> 2-[(2R,5Z)-2-Carboxy-4-methylthiazol-5(2H)-ylidene]ethyl phosphate + Sulfur-carrier protein + 2 H2O (R10247, EC 2.8.1.10). Catalysed by thiazole synthase: BI380_02140.
(5) 2-[(2R,5Z)-2-Carboxy-4-methylthiazol-5(2H)-ylidene]ethyl phosphate <=> 2-(2-Carboxy-4-methylthiazol-5-yl)ethyl phosphate. Reaction R09977. No gene is listed for this step.
(6) New starting compound: Aminoimidazole ribotide <=> 4-Amino-2-methyl-5-(phosphooxymethyl)pyrimidine. Aminoimidazole ribotide + S-Adenosyl-L-methionine <=> 4-Amino-2-methyl-5-(phosphooxymethyl)pyrimidine + 5'-Deoxyadenosine + L-Methionine + Formate + CO (R03472, EC 4.1.99.17). Catalysed by phosphomethylpyrimidine synthase: BI380_12705.
(7) 4-Amino-2-methyl-5-(phosphooxymethyl)pyrimidine <=> 4-Amino-5-hydroxymethyl-2-methylpyrimidine diphosphate. ATP + 4-Amino-2-methyl-5-(phosphooxymethyl)pyrimidine <=> ADP + 4-Amino-5-hydroxymethyl-2-methylpyrimidine diphosphate (R04509, EC 2.7.4.7). Catalysed by hydroxymethylpyrimidine/phosphomethylpyrimidine kinase: BI380_02155, BI380_16530.
(8) 4-Amino-5-hydroxymethyl-2-methylpyrimidine diphosphate + 2-(2-Carboxy-4-methylthiazol-5-yl)ethyl phosphate <=> Thiamin monophosphate. 4-Amino-5-hydroxymethyl-2-methylpyrimidine diphosphate + 2-(2-Carboxy-4-methylthiazol-5-yl)ethyl phosphate <=> Thiamin monophosphate + Diphosphate + CO2 (R10712, EC 2.5.1.3). Catalysed by thiamine-phosphate pyrophosphorylase: BI380_02135.
(9) Thiamin monophosphate <=> Thiamin diphosphate. ATP + Thiamin monophosphate <=> ADP + Thiamin diphosphate (R00617, EC 2.7.4.16). Catalysed by thiamine-monophosphate kinase: BI380_21175.

Reaction sequence 72 (genes listed for only part of it)
(1) Chorismate <=> 4-Hydroxybenzoate. Reaction R01302. No gene is listed for this step.
(2) 4-Hydroxybenzoate + all-trans-Polyprenyl diphosphate <=> 4-Hydroxy-3-polyprenylbenzoate. all-trans-Polyprenyl diphosphate + 4-Hydroxybenzoate <=> 4-Hydroxy-3-polyprenylbenzoate + Diphosphate (R05000, EC 2.5.1.39). Catalysed by 4-hydroxybenzoate polyprenyltransferase: BI380_19615.
(3) 4-Hydroxy-3-polyprenylbenzoate <=> 2-Polyprenylphenol. Reaction R04985. No gene is listed for this step.
(4) 2-Polyprenylphenol <=> 2-Polyprenyl-6-hydroxyphenol. Reaction R08768. No gene is listed for this step.
(5) 2-Polyprenyl-6-hydroxyphenol <=> 2-Polyprenyl-6-methoxyphenol. 2-Polyprenyl-6-hydroxyphenol + S-Adenosyl-L-methionine <=> 2-Polyprenyl-6-methoxyphenol + S-Adenosyl-L-homocysteine (R08769, EC 2.1.1.222). Catalysed by 2-polyprenyl-6-hydroxyphenyl methylase / 3-demethylubiquinone-9 3-methyltransferase: BI380_32400.
(6) 2-Polyprenyl-6-methoxyphenol <=> 2-Methoxy-6-all-trans-polyprenyl-1,4-benzoquinol. Reaction R12658. No gene is listed for this step.
(7) 2-Methoxy-6-all-trans-polyprenyl-1,4-benzoquinol <=> 5-Methoxy-2-methyl-3-(all-trans-polyprenyl)benzene-1,4-diol. S-Adenosyl-L-methionine + 2-Methoxy-6-all-trans-polyprenyl-1,4-benzoquinol <=> S-Adenosyl-L-homocysteine + 5-Methoxy-2-methyl-3-(all-trans-polyprenyl)benzene-1,4-diol (R09737, EC 2.1.1.201). Catalysed by demethylmenaquinone methyltransferase / 2-methoxy-6-polyprenyl-1,4-benzoquinol methylase: BI380_27820.
(8) 5-Methoxy-2-methyl-3-(all-trans-polyprenyl)benzene-1,4-diol <=> 3-Demethylubiquinol. 5-Methoxy-2-methyl-3-(all-trans-polyprenyl)benzene-1,4-diol + Reduced acceptor + Oxygen <=> 3-Demethylubiquinol + Acceptor + H2O (R12067, EC 1.14.99.60). Catalysed by 3-demethoxyubiquinol 3-hydroxylase: BI380_26635.
(9) 3-Demethylubiquinol <=> Ubiquinol. S-Adenosyl-L-methionine + 3-Demethylubiquinol <=> S-Adenosyl-L-homocysteine + Ubiquinol (R12657, EC 2.1.1.64). Catalysed by 2-polyprenyl-6-hydroxyphenyl methylase / 3-demethylubiquinone-9 3-methyltransferase: BI380_32400.

Reaction sequence 73 (genes listed for only part of it)
(1) D-Erythrose 4-phosphate <=> 4-Phospho-D-erythronate. Reaction R01825. No gene is listed for this step.
(2) 4-Phospho-D-erythronate <=> 2-Oxo-3-hydroxy-4-phosphobutanoate. Reaction R04210. No gene is listed for this step.
(3) 2-Oxo-3-hydroxy-4-phosphobutanoate <=> O-Phospho-4-hydroxy-L-threonine. O-Phospho-4-hydroxy-L-threonine + 2-Oxoglutarate <=> 2-Oxo-3-hydroxy-4-phosphobutanoate + L-Glutamate (R05085, EC 2.6.1.52). Catalysed by phosphoserine aminotransferase: BI380_32385.
(4) O-Phospho-4-hydroxy-L-threonine <=> 2-Amino-3-oxo-4-phosphonooxybutyrate. O-Phospho-4-hydroxy-L-threonine + NAD+ <=> 2-Amino-3-oxo-4-phosphonooxybutyrate + NADH + H+ (R05681, EC 1.1.1.262). Catalysed by 4-hydroxythreonine-4-phosphate dehydrogenase: BI380_15110, BI380_27590, BI380_30725.
(5) 2-Amino-3-oxo-4-phosphonooxybutyrate <=> 3-Amino-2-oxopropyl phosphate. 2-Amino-3-oxo-4-phosphonooxybutyrate <=> 3-Amino-2-oxopropyl phosphate + CO2 (R07406, EC 1.1.1.262). Catalysed by 4-hydroxythreonine-4-phosphate dehydrogenase: BI380_15110, BI380_27590, BI380_30725.
(6) 3-Amino-2-oxopropyl phosphate <=> Pyridoxine phosphate. 3-Amino-2-oxopropyl phosphate + 1-Deoxy-D-xylulose 5-phosphate <=> Pyridoxine phosphate + Orthophosphate + 2 H2O (R05838, EC 2.6.99.2). Catalysed by pyridoxine 5-phosphate synthase: BI380_28975.
(7) Pyridoxine phosphate <=> Pyridoxal phosphate. Pyridoxine phosphate + Oxygen <=> Hydrogen peroxide + Pyridoxal phosphate (R00278, EC 1.4.3.5). Catalysed by pyridoxamine 5'-phosphate oxidase: BI380_05730.

Reaction sequence 74 (genes listed for only part of it)
(1) L-Tyrosine <=> 3-(4-Hydroxyphenyl)pyruvate. Reaction R00734 (BI380_26205, BI380_09670, BI380_22515, BI380_27505, BI380_06025, BI380_13380), as in step 3 of reaction sequence 47.
(2) 3-(4-Hydroxyphenyl)pyruvate <=> Homogentisate. 3-(4-Hydroxyphenyl)pyruvate + Oxygen <=> Homogentisate + CO2 (R02521, EC 1.13.11.27). Catalysed by 4-hydroxyphenylpyruvate dioxygenase: BI380_01405, BI380_31945.
(3) Homogentisate <=> 4-Maleylacetoacetate. Reaction R02519. No gene is listed for this step.
(4) 4-Maleylacetoacetate <=> 4-Fumarylacetoacetate (R03181, EC 5.2.1.2). Catalysed by maleylacetoacetate isomerase: BI380_04230.
(5) 4-Fumarylacetoacetate <=> Acetoacetate + Fumarate. Acetoacetate + Fumarate <=> 4-Fumarylacetoacetate + H2O (R01364, EC 3.7.1.2). Catalysed by fumarylacetoacetase: BI380_14780; fumarylacetoacetate (FAA) hydrolase: BI380_19015.

Reaction sequence 75 (genes listed for only part of it)
(1) 3,4-Dihydroxyphenylacetate <=> 2-Hydroxy-5-carboxymethylmuconate semialdehyde. Reaction R03303. No gene is listed for this step.
(2) 2-Hydroxy-5-carboxymethylmuconate semialdehyde <=> 5-Carboxymethyl-2-hydroxymuconate. 2-Hydroxy-5-carboxymethylmuconate semialdehyde + NAD+ + H2O <=> 5-Carboxymethyl-2-hydroxymuconate + NADH + H+ (R04418, EC 1.1.1.312, 1.2.1.60). Catalysed by 5-carboxymethyl-2-hydroxymuconic-semialdehyde dehydrogenase: BI380_22275; 2-hydroxy-4-carboxymuconate semialdehyde hemiacetal dehydrogenase: BI380_01400.
(3) 5-Carboxymethyl-2-hydroxymuconate <=> 5-Carboxy-2-oxohept-3-enedioate (R04379, EC 5.3.3.10). Catalysed by 5-carboxymethyl-2-hydroxymuconate isomerase: BI380_15500, BI380_22255.
(4) 5-Carboxy-2-oxohept-3-enedioate <=> 2-Hydroxyhepta-2,4-dienedioate. 5-Carboxy-2-oxohept-3-enedioate <=> 2-Hydroxyhepta-2,4-dienedioate + CO2 (R04380, EC 4.1.1.68). Catalysed by 5-oxopent-3-ene-1,2,5-tricarboxylate decarboxylase / 2-hydroxyhepta-2,4-diene-1,7-dioate isomerase: BI380_22280, BI380_22285.
(5) 2-Hydroxyhepta-2,4-dienedioate <=> 2-Oxohept-3-enedioate. 2-Oxohept-3-enedioate <=> 2-Hydroxyhepta-2,4-dienedioate (R04134, EC 5.3.3.-). Catalysed by 5-oxopent-3-ene-1,2,5-tricarboxylate decarboxylase / 2-hydroxyhepta-2,4-diene-1,7-dioate isomerase: BI380_22280, BI380_22285.

Reaction sequence 76 (genes listed for only part of it)
(1) Xanthine <=> Urate. Reaction R02103 (BI380_05130, BI380_05135, BI380_25380, BI380_25385, BI380_05140), as in step 7 of reaction sequence 26.
(2) Urate <=> 5-Hydroxyisourate. Urate + NADH + H+ + Oxygen <=> 5-Hydroxyisourate + NAD+ + H2O (R09514, EC 1.14.13.113). Catalysed by FAD-dependent urate hydroxylase: BI380_24310.
(3) 5-Hydroxyisourate <=> 5-Hydroxy-2-oxo-4-ureido-2,5-dihydro-1H-imidazole-5-carboxylate. 5-Hydroxyisourate + H2O <=> 5-Hydroxy-2-oxo-4-ureido-2,5-dihydro-1H-imidazole-5-carboxylate (R06601, EC 3.5.2.17). Catalysed by 5-hydroxyisourate hydrolase: BI380_13905.
(4) 5-Hydroxy-2-oxo-4-ureido-2,5-dihydro-1H-imidazole-5-carboxylate <=> (S)-Allantoin. Reaction R06604. No gene is listed for this step.
(5) (S)-Allantoin <=> Allantoate. (S)-Allantoin + H2O <=> Allantoate (R02425, EC 3.5.2.5). Catalysed by allantoinase: BI380_13960.
(6) Allantoate <=> Urea. Reaction R02422. No gene is listed for this step.

Reaction sequence 77 (genes listed for only part of it)
(1) Acetyl-CoA <=> Malonyl-CoA. ATP + Acetyl-CoA + HCO3- <=> ADP + Orthophosphate + Malonyl-CoA (R00742, EC 6.4.1.2). Catalysed by acetyl-CoA carboxylase, biotin carboxylase subunit: BI380_16965, BI380_19250; acetyl-CoA carboxylase carboxyl transferase subunit alpha: BI380_11725; acetyl-CoA carboxylase biotin carboxyl carrier protein: BI380_16970; acetyl-CoA/propionyl-CoA/long-chain acyl-CoA carboxylase, biotin carboxylase, biotin carboxyl carrier protein: BI380_26420.
(2) Malonyl-CoA <=> Malonyl-[acyl-carrier protein]. Malonyl-CoA + Acyl-carrier protein <=> CoA + Malonyl-[acyl-carrier protein] (R01626, EC 2.3.1.39). Catalysed by [acyl-carrier-protein] S-malonyltransferase: BI380_28910.
(3) From the substrate of step 1: Acetyl-CoA <=> Acetyl-[acyl-carrier protein]. Reaction R01624. No gene is listed for this step.
(4) Acetyl-[acyl-carrier protein] + Malonyl-[acyl-carrier protein] <=> Acetoacetyl-[acp]. Reaction R04355 (BI380_01975, BI380_05395, BI380_18265, BI380_01990, BI380_26660, BI380_28925), as in step 1 of reaction sequence 1.
  Alternative to steps 3-4: Acetyl-CoA + Malonyl-[acyl-carrier protein] <=> Acetoacetyl-[acp]. Acetyl-CoA + Malonyl-[acyl-carrier protein] <=> Acetoacetyl-[acp] + CoA + CO2 (R10707, EC 2.3.1.180). Catalysed by 3-oxoacyl-[acyl-carrier-protein] synthase III: BI380_15890, BI380_28905.

Reaction sequence 78 (genes listed for only part of it)
(1) L-Glutamate <=> 4-Aminobutanoate. Reaction R00261. No gene is listed for this step.
(2) 4-Aminobutanoate <=> Succinate semialdehyde. 4-Aminobutanoate + 2-Oxoglutarate <=> Succinate semialdehyde + L-Glutamate (R01648, EC 2.6.1.19). Catalysed by 4-aminobutyrate aminotransferase: BI380_30020; 4-aminobutyrate aminotransferase / (S)-3-amino-2-methylpropionate transaminase / 5-aminovalerate transaminase: BI380_22420.
(3) Succinate semialdehyde <=> Succinate. Succinate semialdehyde + NAD+ + H2O <=> Succinate + NADH + H+ (R00713, EC 1.2.1.16). Catalysed by succinate-semialdehyde dehydrogenase / glutarate-semialdehyde dehydrogenase: gabD (BI380_12475), gabD (BI380_22245), BI380_26465, gabD (BI380_30015). Alternatively: Succinate semialdehyde + NADP+ + H2O <=> Succinate + NADPH + H+ (R00714, EC 1.2.1.16, 1.2.1.79). Catalysed by succinate-semialdehyde dehydrogenase / glutarate-semialdehyde dehydrogenase: gabD, BI380_26465.

Reaction sequence 79 (genes listed for only part of it)
(1) L-Methionine <=> S-Adenosyl-L-methionine. Reaction R00177 (BI380_27090), as in step 1 of reaction sequence 65.
(2) S-Adenosyl-L-methionine <=> S-Adenosyl-L-homocysteine. S-Adenosyl-L-methionine + DNA cytosine <=> S-Adenosyl-L-homocysteine + 5-Methylcytosine in DNA (R04858, EC 2.1.1.37). Catalysed by DNA (cytosine-5)-methyltransferase 1: BI380_32465.
(3) S-Adenosyl-L-homocysteine <=> L-Homocysteine. S-Adenosyl-L-homocysteine + H2O <=> Adenosine + L-Homocysteine (R00192, EC 3.13.2.1). Catalysed by adenosylhomocysteinase: BI380_25335.
(4) L-Serine + L-Homocysteine <=> L-Cystathionine. Reaction R01290. No gene is listed for this step.

Reaction sequence 80 (genes listed for only part of it)
(1) Tetrahydrofolate <=> 5,10-Methylenetetrahydrofolate. Reaction R00945 (glyA, BI380_04710), as in step 6 of reaction sequence 62.
(2) 5,10-Methylenetetrahydrofolate <=> 5,10-Methenyltetrahydrofolate. 5,10-Methylenetetrahydrofolate + NADP+ <=> 5,10-Methenyltetrahydrofolate + NADPH (R01220, EC 1.5.1.5). Catalysed by methylenetetrahydrofolate dehydrogenase (NADP+) / methenyltetrahydrofolate cyclohydrolase: BI380_05910.
(3) 5,10-Methenyltetrahydrofolate <=> 10-Formyltetrahydrofolate. 5,10-Methenyltetrahydrofolate + H2O <=> 10-Formyltetrahydrofolate + H+ (R01655, EC 3.5.4.9). Catalysed by methylenetetrahydrofolate dehydrogenase (NADP+) / methenyltetrahydrofolate cyclohydrolase: BI380_05910.
(4) 10-Formyltetrahydrofolate <=> Tetrahydrofolate. Reaction R00943. No gene is listed for this step.

Reaction sequence 81 (genes listed for only part of it)
(1) beta-D-Glucose 6-phosphate <=> D-Glucono-1,5-lactone 6-phosphate. Reaction R02736 (BI380_27115), as in step 1 of reaction sequence 58.
(2) D-Glucono-1,5-lactone 6-phosphate <=> 6-Phospho-D-gluconate. Reaction R02035. No gene is listed for this step.
(3) 6-Phospho-D-gluconate <=> 2-Dehydro-3-deoxy-6-phospho-D-gluconate. 6-Phospho-D-gluconate <=> 2-Dehydro-3-deoxy-6-phospho-D-gluconate + H2O (R02036, EC 4.2.1.12). Catalysed by phosphogluconate dehydratase: BI380_04950.
(4) 2-Dehydro-3-deoxy-6-phospho-D-gluconate <=> D-Glyceraldehyde 3-phosphate + Pyruvate (R05605, EC 4.1.2.14). Catalysed by 2-dehydro-3-deoxyphosphogluconate aldolase / (4S)-4-hydroxy-2-oxoglutarate aldolase: BI380_04955.

Reaction sequence 82 (genes listed for only part of it)
(1) Pyruvate <=> (R)-2-Methylmalate. Reaction R07399. No gene is listed for this step.
(2) (R)-2-Methylmalate <=> 2-Methylmaleate. (R)-2-Methylmalate <=> 2-Methylmaleate + H2O (R03896, EC 4.2.1.35). Catalysed by 3-isopropylmalate/(R)-2-methylmalate dehydratase large subunit: BI380_29095; 3-isopropylmalate/(R)-2-methylmalate dehydratase small subunit: BI380_29085.
(3) 2-Methylmaleate <=> D-erythro-3-Methylmalate. 2-Methylmaleate + H2O <=> D-erythro-3-Methylmalate (R03898, EC 4.2.1.35). Catalysed by 3-isopropylmalate/(R)-2-methylmalate dehydratase large subunit: BI380_29095; 3-isopropylmalate/(R)-2-methylmalate dehydratase small subunit: BI380_29085.
(4) D-erythro-3-Methylmalate <=> 2-Oxobutanoate. 2-Oxobutanoate + CO2 + NADH + H+ <=> D-erythro-3-Methylmalate + NAD+ (R00994, EC 1.1.1.85). Catalysed by 3-isopropylmalate dehydrogenase: BI380_29080.

Reaction sequence 83 (genes listed for only part of it)
(1) Catechol <=> cis,cis-Muconate. Catechol + Oxygen <=> cis,cis-Muconate (R00817, EC 1.13.11.1). Catalysed by catechol 1,2-dioxygenase: BI380_15315.
(2) cis,cis-Muconate <=> (S)-5-Oxo-2,5-dihydrofuran-2-acetate (R06989, EC 5.5.1.1). Catalysed by muconate cycloisomerase: BI380_15300.
(3) (S)-5-Oxo-2,5-dihydrofuran-2-acetate <=> 2-Oxo-2,3-dihydrofuran-5-acetate. Reaction R06990. No gene is listed for this step.
(4) 2-Oxo-2,3-dihydrofuran-5-acetate <=> 3-Oxoadipate. 2-Oxo-2,3-dihydrofuran-5-acetate + H2O <=> 3-Oxoadipate (R02991, EC 3.1.1.24). Catalysed by 3-oxoadipate enol-lactonase: BI380_15025.

Reaction sequence 84 (genes listed for only part of it)
(1) 5-(2-Hydroxyethyl)-4-methylthiazole <=> 4-Methyl-5-(2-phosphooxyethyl)thiazole. Reaction R04448. No gene is listed for this step.
(2) New starting compound: 4-Amino-5-hydroxymethyl-2-methylpyrimidine <=> 4-Amino-2-methyl-5-(phosphooxymethyl)pyrimidine. ATP + 4-Amino-5-hydroxymethyl-2-methylpyrimidine <=> ADP + 4-Amino-2-methyl-5-(phosphooxymethyl)pyrimidine (R03471, EC 2.7.1.49). Catalysed by hydroxymethylpyrimidine/phosphomethylpyrimidine kinase: BI380_02155, BI380_16530.
(3) 4-Amino-2-methyl-5-(phosphooxymethyl)pyrimidine <=> 4-Amino-5-hydroxymethyl-2-methylpyrimidine diphosphate. Reaction R04509 (BI380_02155, BI380_16530), as in step 7 of reaction sequence 71.
(4) 4-Amino-5-hydroxymethyl-2-methylpyrimidine diphosphate + 4-Methyl-5-(2-phosphooxyethyl)thiazole <=> Thiamin monophosphate. 4-Amino-5-hydroxymethyl-2-methylpyrimidine diphosphate + 4-Methyl-5-(2-phosphooxyethyl)thiazole <=> Diphosphate + Thiamin monophosphate (R03223, EC 2.5.1.3). Catalysed by thiamine-phosphate pyrophosphorylase: BI380_02135.

Reaction sequence 85 (genes listed for only part of it)
(1) Dimethylallyl diphosphate + Isopentenyl diphosphate <=> Geranyl diphosphate. Dimethylallyl diphosphate + Isopentenyl diphosphate <=> Diphosphate + Geranyl diphosphate (R01658, EC 2.5.1.1). Catalysed by farnesyl diphosphate synthase: BI380_13025.
(2) Geranyl diphosphate + Isopentenyl diphosphate <=> trans,trans-Farnesyl diphosphate. Geranyl diphosphate + Isopentenyl diphosphate <=> Diphosphate + trans,trans-Farnesyl diphosphate (R02003, EC 2.5.1.10). Catalysed by farnesyl diphosphate synthase: BI380_13025.
(3) trans,trans-Farnesyl diphosphate + Isopentenyl diphosphate <=> Geranylgeranyl diphosphate. Reaction R02061. No gene is listed for this step.

Reaction sequence 86 (genes listed for only part of it)
(1) Triacylglycerol <=> 1,2-Diacyl-sn-glycerol. Triacylglycerol + H2O <=> 1,2-Diacyl-sn-glycerol + Fatty acid (R02250, EC 3.1.1.3). Catalysed by triacylglycerol lipase: BI380_18305.
(2) 1,2-Diacyl-sn-glycerol <=> 1-Acylglycerol. 1,2-Diacyl-sn-glycerol + H2O <=> 1-Acylglycerol + Fatty acid (R02687, EC 3.1.1.3). Catalysed by triacylglycerol lipase: BI380_18305.
(3) 1-Acylglycerol <=> Glycerol. Reaction R01351. No gene is listed for this step.

Reaction sequence 87 (genes listed for only part of it)
(1) Propanoyl-CoA <=> (S)-Methylmalonyl-CoA. ATP + Propanoyl-CoA + HCO3- <=> ADP + Orthophosphate + (S)-Methylmalonyl-CoA (R01859, EC 6.4.1.3). Catalysed by propionyl-CoA carboxylase alpha subunit: BI380_04920; propionyl-CoA carboxylase beta subunit: BI380_04915; acetyl-CoA/propionyl-CoA/long-chain acyl-CoA carboxylase, biotin carboxylase, biotin carboxyl carrier protein: BI380_26420.
(2) (S)-Methylmalonyl-CoA <=> (R)-Methylmalonyl-CoA. Reaction R02765. No gene is listed for this step.
(3) (R)-Methylmalonyl-CoA <=> Succinyl-CoA (R00833, EC 5.4.99.2). Catalysed by methylmalonyl-CoA mutase: BI380_04905.

Reaction sequence 88 (genes listed for only part of it)
(1) Sedoheptulose 7-phosphate <=> D-glycero-alpha-D-manno-Heptose 7-phosphate (R09769, EC 5.3.1.28). Catalysed by D-sedoheptulose 7-phosphate isomerase: BI380_19380.
(2) D-glycero-alpha-D-manno-Heptose 7-phosphate <=> D-glycero-alpha-D-manno-Heptose 1,7-bisphosphate. Reaction R09770. No gene is listed for this step.
(3) D-glycero-alpha-D-manno-Heptose 1,7-bisphosphate <=> D-glycero-alpha-D-manno-Heptose 1-phosphate. D-glycero-alpha-D-manno-Heptose 1,7-bisphosphate + H2O <=> D-glycero-alpha-D-manno-Heptose 1-phosphate + Orthophosphate (R09771, EC 3.1.3.83). Catalysed by D-glycero-D-manno-heptose 1,7-bisphosphate phosphatase: BI380_18185.
(4) D-glycero-alpha-D-manno-Heptose 1-phosphate <=> GDP-D-glycero-alpha-D-manno-heptose. Reaction R09772. No gene is listed for this step.

Reaction sequence 89 (genes listed for only part of it)
(1) S,S-Dimethyl-beta-propiothetin <=> 3-(Methylthio)propanoate. Reaction R10333. No gene is listed for this step.
(2) 3-(Methylthio)propanoate <=> 3-(Methylthio)propanoyl-CoA. ATP + 3-(Methylthio)propanoate + CoA <=> AMP + Diphosphate + 3-(Methylthio)propanoyl-CoA (R10820, EC 6.2.1.44). Catalysed by 3-(methylthio)propionyl---CoA ligase: BI380_02215, BI380_30070, BI380_31585.
(3) 3-(Methylthio)propanoyl-CoA <=> 3-(Methylthio)acryloyl-CoA. 3-(Methylthio)propanoyl-CoA + Acceptor <=> 3-(Methylthio)acryloyl-CoA + Reduced acceptor (R11130, EC 1.3.99.41). Catalysed by 3-(methylsulfanyl)propanoyl-CoA dehydrogenase: BI380_12270, BI380_13545, BI380_18000.
(4) 3-(Methylthio)acryloyl-CoA <=> Methanethiol + Acetaldehyde. Reaction R10936. No gene is listed for this step.

Further reactions
  3-Hydroxypropionyl-CoA <=> Propenoyl-CoA. 3-Hydroxypropionyl-CoA <=> Propenoyl-CoA + H2O (R03045, EC 4.2.1.17). Catalysed by enoyl-CoA hydratase: BI380_16785.
  Propenoyl-CoA <=> Propanoyl-CoA. Propanoyl-CoA + NADP+ <=> Propenoyl-CoA + NADPH + H+ (R00919, EC 1.3.1.-). Catalysed by acrylyl-CoA reductase (NADPH): BI380_18490.
  2-Hydroxymuconate <=> gamma-Oxalocrotonate (R03966, EC 5.3.2.6). Catalysed by 4-oxalocrotonate tautomerase: BI380_21410.
  2-Hydroxy-2,4-pentadienoate <=> 4-Hydroxy-2-oxopentanoate. 2-Hydroxy-2,4-pentadienoate + H2O <=> 4-Hydroxy-2-oxopentanoate (R02601, EC 4.2.1.80). Catalysed by 2-keto-4-pentenoate hydratase: BI380_22805.
  2-Hydroxy-5-methyl-cis,cis-muconate <=> 2-Oxo-5-methyl-cis-muconate (R05389, EC 5.3.2.6). Catalysed by 4-oxalocrotonate tautomerase: BI380_21410.
  3-Oxo-OPC8-CoA <=> OPC6-CoA. OPC6-CoA + Acetyl-CoA <=> CoA + 3-Oxo-OPC8-CoA (R07891, EC 2.3.1.16). Catalysed by acetyl-CoA acyltransferase: BI380_13585, BI380_17985, BI380_21255.
  3-Oxo-OPC6-CoA <=> OPC4-CoA. OPC4-CoA + Acetyl-CoA <=> CoA + 3-Oxo-OPC6-CoA (R07895, EC 2.3.1.16). Catalysed by acetyl-CoA acyltransferase: BI380_13585, BI380_17985, BI380_21255.

The pathway described above: Metabolic pathways - Delftia tsuruhatensis
KEGG pathway dts01100
